A KEGG organism pathway
Organism: Aquirufa nivalisilvae (Prokaryotes > Bacteria > Bacteroidota > Aquirufa) (part 2 of 2)
The steps and any description are KEGG's general ones. This genome's genes are matched to them by orthology.

Further reactions:
3,4-Dihydroxy-L-phenylalanine <=> 4,5-seco-Dopa. 3,4-Dihydroxy-L-phenylalanine + Oxygen <=> 4,5-seco-Dopa (R08836, EC 1.13.11.-). Catalysed by 4,5-DOPA dioxygenase extradiol: dopA (HME7025_02143).
D-Fructose 6-phosphate <=> D-Mannose 6-phosphate. D-Mannose 6-phosphate <=> D-Fructose 6-phosphate (R00772, EC 5.3.1.8). Catalysed by mannose-6-phosphate isomerase: manC (HME7025_00218).
D-Mannose 6-phosphate <=> D-Mannose 1-phosphate (R01818, EC 5.4.2.8). Catalysed by phosphomannomutase: manB (HME7025_00918).
D-Mannose 1-phosphate <=> GDP-mannose. GTP + D-Mannose 1-phosphate <=> Diphosphate + GDP-mannose (R00885, EC 2.7.7.13). Catalysed by mannose-1-phosphate guanylyltransferase: HME7025_00436.
Anthraniloyl-CoA <=> 2-Methylquinolin-4-ol. Anthraniloyl-CoA + 2 Malonyl-CoA <=> 2-Methylquinolin-4-ol + 3 CO2 + 3 CoA (R12049, EC 2.3.1.-). Catalysed by acyl carrier protein: HME7025_00892.
Indoleglycerol phosphate <=> Indole. Indoleglycerol phosphate <=> Indole + D-Glyceraldehyde 3-phosphate (R02340, EC 4.2.1.20). Catalysed by tryptophan synthase alpha chain: trpA; tryptophan synthase beta chain: trpB.
L-Methionine <=> S-Adenosyl-L-methionine. Orthophosphate + Diphosphate + S-Adenosyl-L-methionine <=> ATP + L-Methionine + H2O (R00177, EC 2.5.1.6). Catalysed by S-adenosylmethionine synthetase: metK (HME7025_01012).
ADP-glucose <=> Amylose. ADP-glucose + Amylose <=> ADP + Amylose (R02421, EC 2.4.1.21). Catalysed by starch synthase: glgA (HME7025_00877).
Amylose <=> Starch (R02110, EC 2.4.1.18). Catalysed by 1,4-alpha-glucan branching enzyme: glgB (HME7025_01655).
L-Serine <=> O-Acetyl-L-serine. L-Serine + Acetyl-CoA <=> O-Acetyl-L-serine + CoA (R00586, EC 2.3.1.30). Catalysed by serine O-acetyltransferase: cysE (HME7025_02458).
L-Arogenate <=> L-Phenylalanine. L-Arogenate <=> L-Phenylalanine + H2O + CO2 (R00691, EC 4.2.1.51). Catalysed by chorismate mutase / prephenate dehydratase: pheA.
trans,trans-Farnesyl diphosphate <=> di-trans,poly-cis-Undecaprenyl diphosphate. trans,trans-Farnesyl diphosphate + 8 Isopentenyl diphosphate <=> di-trans,poly-cis-Undecaprenyl diphosphate + 8 Diphosphate (R06447, EC 2.5.1.31). Catalysed by undecaprenyl diphosphate synthase: uppS (HME7025_00850).
trans,trans-Farnesyl diphosphate <=> all-trans-Octaprenyl diphosphate. trans,trans-Farnesyl diphosphate + 5 Isopentenyl diphosphate <=> all-trans-Octaprenyl diphosphate + 5 Diphosphate (R09248, EC 2.5.1.90). Catalysed by octaprenyl-diphosphate synthase: ispB (HME7025_02009).
Acyl-carrier protein + Malonyl-CoA <=> Malonyl-[acyl-carrier protein]. Malonyl-CoA + Acyl-carrier protein <=> CoA + Malonyl-[acyl-carrier protein] (R01626, EC 2.3.1.39). Catalysed by [acyl-carrier-protein] S-malonyltransferase: fabD (HME7025_00902).
Acetyl-CoA <=> Malonyl-CoA. ATP + Acetyl-CoA + HCO3- <=> ADP + Orthophosphate + Malonyl-CoA (R00742, EC 6.4.1.2). Catalysed by acetyl-CoA carboxylase, biotin carboxylase subunit: accC (HME7025_00616); acetyl-CoA carboxylase carboxyl transferase subunit alpha: accA (HME7025_01343); acetyl-CoA carboxylase carboxyl transferase subunit beta: accD (HME7025_00579); acetyl-CoA carboxylase biotin carboxyl carrier protein: HME7025_00617.
Acetaldehyde <=> Acetate. Acetaldehyde + NAD+ + H2O <=> Acetate + NADH + H+ (R00710, EC 1.2.1.3). Catalysed by aldehyde dehydrogenase (NAD+): HME7025_01485.
Acetate <=> Acetyl-CoA. ATP + Acetate + CoA <=> AMP + Diphosphate + Acetyl-CoA (R00235, EC 6.2.1.1). Catalysed by acetyl-CoA synthetase: acsS (HME7025_01064).
Propanoyl-CoA + Acetyl-CoA <=> 2-Methylacetoacetyl-CoA. Propanoyl-CoA + Acetyl-CoA <=> CoA + 2-Methylacetoacetyl-CoA (R00927, EC 2.3.1.16). Catalysed by acetyl-CoA acyltransferase: fadA.
cis-beta-D-Glucosyl-2-hydroxycinnamate <=> cis-2-Hydroxycinnamate. cis-beta-D-Glucosyl-2-hydroxycinnamate + H2O <=> cis-2-Hydroxycinnamate + D-Glucose (R04998, EC 3.2.1.21). Catalysed by beta-glucosidase: HME7025_02642.
Malonyl-CoA <=> Dodecanoyl-[acyl-carrier protein]. Malonyl-CoA + Acetyl-CoA <=> Dodecanoyl-[acyl-carrier protein] (R11671). Catalysed by 3-oxoacyl-[acyl-carrier protein] reductase: lra1 (HME7025_01329); enoyl-[acyl-carrier protein] reductase I: fabI (HME7025_02163); [acyl-carrier-protein] S-malonyltransferase: fabD.
L-Aspartate <=> Oxaloacetate. L-Aspartate + 2-Oxoglutarate <=> Oxaloacetate + L-Glutamate (R00355, EC 2.6.1.1). Catalysed by aspartate aminotransferase: aspB.
Pyruvate <=> Phosphoenolpyruvate. ATP + Pyruvate <=> ADP + Phosphoenolpyruvate (R00200, EC 2.7.1.40). Catalysed by pyruvate kinase: HME7025_02048.
Pyruvate <=> Acetyl-CoA. Pyruvate + CoA + NAD+ <=> Acetyl-CoA + CO2 + NADH + H+ (R00209, EC 1.2.1.104). Catalysed by pyruvate dehydrogenase E1 component subunit alpha: pdhA (HME7025_00210); pyruvate dehydrogenase E1 component subunit beta: pdhB (HME7025_00867); dihydrolipoyl dehydrogenase: sthA, pdhD; pyruvate dehydrogenase E2 component (dihydrolipoyllysine-residue acetyltransferase): dlaT (HME7025_01362).
Dopamine <=> 3,4-Dihydroxyphenylacetaldehyde. Dopamine + H2O + Oxygen <=> 3,4-Dihydroxyphenylacetaldehyde + Ammonia + Hydrogen peroxide (R04300, EC 1.4.3.4). Catalysed by monoamine oxidase: aofH (HME7025_00382).
L-Tyrosine <=> 3-(4-Hydroxyphenyl)pyruvate. L-Tyrosine + 2-Oxoglutarate <=> 3-(4-Hydroxyphenyl)pyruvate + L-Glutamate (R00734, EC 2.6.1.1, 2.6.1.9). Catalysed by aspartate aminotransferase: aspB; histidinol-phosphate aminotransferase: hisC, HME7025_02600.
all-trans-Neurosporene <=> beta-Zeacarotene (R04801, EC 5.5.1.19). Catalysed by lycopene beta-cyclase: lcyB.
Dimethylallyl diphosphate <=> tRNA containing 6-isopentenyladenosine. Dimethylallyl diphosphate + tRNA adenine <=> Diphosphate + tRNA containing 6-isopentenyladenosine (R01122, EC 2.5.1.75). Catalysed by tRNA dimethylallyltransferase: miaA (HME7025_01208), HME7025_01769.
Dimethylallyl diphosphate <=> 1-Hydroxy-2-methyl-2-butenyl 4-diphosphate. Dimethylallyl diphosphate + 2 Oxidized ferredoxin + H2O <=> 1-Hydroxy-2-methyl-2-butenyl 4-diphosphate + 2 Reduced ferredoxin + 2 H+ (R08210, EC 1.17.7.4). Catalysed by 4-hydroxy-3-methylbut-2-en-1-yl diphosphate reductase: ispH.
L-Valine <=> 3-Methyl-2-oxobutanoic acid. L-Valine + Pyruvate <=> 3-Methyl-2-oxobutanoic acid + L-Alanine (R01215, EC 2.6.1.66). Catalysed by alanine-synthesizing transaminase: alaA (HME7025_01396).
2-Oxoglutarate <=> Succinyl-CoA. 2-Oxoglutarate + CoA + NAD+ <=> Succinyl-CoA + CO2 + NADH + H+ (R08549, EC 1.2.1.105). Catalysed by 2-oxoglutarate dehydrogenase E1 component: ogdH (HME7025_01835); dihydrolipoyl dehydrogenase: sthA, pdhD; 2-oxoglutarate dehydrogenase E2 component (dihydrolipoamide succinyltransferase): dlsT (HME7025_01518), HME7025_01834.
L-Glutamate <=> 2-Oxoglutarate. 2 L-Glutamate + NADP+ <=> L-Glutamine + 2-Oxoglutarate + NADPH + H+ (R00114, EC 1.4.1.13). Catalysed by glutamate synthase (NADPH) large chain: gltB (HME7025_01401); glutamate synthase (NADPH) small chain: gltD (HME7025_01402).
L-Glutamate <=> L-Glutamyl 5-phosphate. ATP + L-Glutamate <=> ADP + L-Glutamyl 5-phosphate (R00239, EC 2.7.2.11). Catalysed by glutamate 5-kinase: proB (HME7025_00837).
N-Acetyl-L-glutamate <=> N-Acetyl-L-glutamate 5-phosphate. ATP + N-Acetyl-L-glutamate <=> ADP + N-Acetyl-L-glutamate 5-phosphate (R02649, EC 2.7.2.8). Catalysed by acetylglutamate kinase: argB (HME7025_02013).
Uroporphyrinogen I <=> Coproporphyrinogen I. Uroporphyrinogen I <=> Coproporphyrinogen I + 4 CO2 (R04972, EC 4.1.1.37). Catalysed by uroporphyrinogen decarboxylase: hemE.
Protoporphyrin <=> Magnesium protoporphyrin. ATP + Protoporphyrin + Magnesium cation + H2O <=> ADP + Orthophosphate + Magnesium protoporphyrin + 2 H+ (R03877, EC 6.6.1.1). Catalysed by magnesium chelatase subunit I: chlI (HME7025_00149).
Heme <=> Heme O. Heme + H2O + trans,trans-Farnesyl diphosphate <=> Heme O + Diphosphate (R07411, EC 2.5.1.141). Catalysed by heme o synthase: cyoE (HME7025_00338).
Heme O <=> Heme A. Heme O + H2O + 2 Acceptor <=> Heme A + 2 Reduced acceptor (R07412, EC 1.17.99.9). Catalysed by heme a synthase: HME7025_00339.
3-Phospho-D-glycerate <=> 3-Phospho-D-glyceroyl phosphate. ATP + 3-Phospho-D-glycerate <=> ADP + 3-Phospho-D-glyceroyl phosphate (R01512, EC 2.7.2.3). Catalysed by phosphoglycerate kinase: HME7025_01009.
3-Phospho-D-glycerate <=> 3-Phosphonooxypyruvate. 3-Phospho-D-glycerate + NAD+ <=> 3-Phosphonooxypyruvate + NADH + H+ (R01513, EC 1.1.1.95). Catalysed by D-3-phosphoglycerate dehydrogenase / 2-oxoglutarate reductase: serA (HME7025_00564), HME7025_01741.
O-Phospho-L-serine <=> 3-Phosphonooxypyruvate. O-Phospho-L-serine + 2-Oxoglutarate <=> 3-Phosphonooxypyruvate + L-Glutamate (R04173, EC 2.6.1.52). Catalysed by phosphoserine aminotransferase: serC (HME7025_00565).
L-Cystathionine <=> L-Homocysteine. L-Cystathionine + H2O <=> L-Homocysteine + Ammonia + Pyruvate (R01286, EC 4.4.1.13). Catalysed by cysteine-S-conjugate beta-lyase: patB (HME7025_01470).
L-Homocysteine <=> L-Methionine. 5-Methyltetrahydrofolate + L-Homocysteine <=> Tetrahydrofolate + L-Methionine (R00946, EC 2.1.1.13). Catalysed by 5-methyltetrahydrofolate--homocysteine methyltransferase: metH (HME7025_01720).
2-(2'-Methylthio)ethylmalic acid <=> 3-(2'-Methylthio)ethylmalic acid (R08620, EC 4.2.1.170). Catalysed by 3-isopropylmalate/(R)-2-methylmalate dehydratase large subunit: leuC.
2-Oxo-5-methylthiopentanoic acid <=> Homomethionine. 2-Oxo-5-methylthiopentanoic acid + L-Amino acid <=> Homomethionine + 2-Oxo acid (R08622, EC 2.6.1.-). Catalysed by branched-chain amino acid aminotransferase: HME7025_00987.
L-Homocysteine <=> L-Methionine. 5-Methyltetrahydropteroyltri-L-glutamate + L-Homocysteine <=> Tetrahydropteroyltri-L-glutamate + L-Methionine (R04405, EC 2.1.1.14). Catalysed by 5-methyltetrahydropteroyltriglutamate--homocysteine methyltransferase: metE (HME7025_01588).
D-Glycerate <=> 2-Phospho-D-glycerate. D-Glycerate + ATP <=> 2-Phospho-D-glycerate + ADP (R08572, EC 2.7.1.165). Catalysed by glycerate 2-kinase: glxK (HME7025_00226).
2-Phospho-D-glycerate <=> Phosphoenolpyruvate. 2-Phospho-D-glycerate <=> Phosphoenolpyruvate + H2O (R00658, EC 4.2.1.11). Catalysed by enolase 1/2/3: HME7025_00241.
2-Phospho-D-glycerate <=> 3-Phospho-D-glycerate (R01518, EC 5.4.2.12). Catalysed by 2,3-bisphosphoglycerate-independent phosphoglycerate mutase: gpmI (HME7025_00238).
Ammonia <=> L-Glutamine. L-Glutamine + H2O <=> L-Glutamate + Ammonia (R00256, EC 3.5.1.2, 6.3.5.5). Catalysed by carbamoyl-phosphate synthase large subunit: carB; carbamoyl-phosphate synthase small subunit: carA; phosphoribosylformylglycinamidine synthase subunit PurQ / glutaminase: purL (HME7025_00948).
L-Proline <=> (S)-1-Pyrroline-5-carboxylate. L-Proline + NAD+ <=> (S)-1-Pyrroline-5-carboxylate + NADH + H+ (R01248, EC 1.5.1.2). Catalysed by pyrroline-5-carboxylate reductase: proC (HME7025_00312).
L-Proline <=> (S)-1-Pyrroline-5-carboxylate. L-Proline + NADP+ <=> (S)-1-Pyrroline-5-carboxylate + NADPH + H+ (R01251, EC 1.5.1.2). Catalysed by pyrroline-5-carboxylate reductase: proC.
L-Proline <=> (S)-1-Pyrroline-5-carboxylate. L-Proline + Quinone <=> (S)-1-Pyrroline-5-carboxylate + Hydroquinone (R01253, EC 1.5.5.2). Catalysed by proline dehydrogenase: HME7025_00858.
ATP + Glycerol <=> ADP + sn-Glycerol 3-phosphate (R00847, EC 2.7.1.30). Catalysed by glycerol kinase: glpK (HME7025_02254).
Links D-Glyceraldehyde and D-Glycerate. D-Glyceraldehyde + NAD+ + H2O <=> D-Glycerate + NADH + H+ (R01752, EC 1.2.1.3). Catalysed by aldehyde dehydrogenase (NAD+): HME7025_01485.
CDP-diacylglycerol <=> Phosphatidylserine. CDP-diacylglycerol + L-Serine <=> CMP + Phosphatidylserine (R01800, EC 2.7.8.8). Catalysed by CDP-diacylglycerol---serine O-phosphatidyltransferase: cho1 (HME7025_01715).
Phosphatidylserine <=> Phosphatidylethanolamine. Phosphatidylserine <=> Phosphatidylethanolamine + CO2 (R02055, EC 4.1.1.65). Catalysed by phosphatidylserine decarboxylase: pisD (HME7025_00447).
Phosphatidate <=> CDP-diacylglycerol. CTP + Phosphatidate <=> Diphosphate + CDP-diacylglycerol (R01799, EC 2.7.7.41). Catalysed by phosphatidate cytidylyltransferase: cds1 (HME7025_01998).
Phosphatidate <=> 1-Acyl-sn-glycerol 3-phosphate. Phosphatidate + CoA <=> 1-Acyl-sn-glycerol 3-phosphate + Acyl-CoA (R02241, EC 2.3.1.51). Catalysed by 1-acyl-sn-glycerol-3-phosphate acyltransferase: HME7025_02047.
ADP <=> ATP. ATP + NDP <=> ADP + Nucleoside triphosphate (R00331, EC 2.7.4.6). Catalysed by nucleoside-diphosphate kinase: HME7025_00625.
L-Ornithine <=> L-Glutamate 5-semialdehyde. L-Ornithine + 2-Oxoglutarate <=> L-Glutamate 5-semialdehyde + L-Glutamate (R00667, EC 2.6.1.13). Catalysed by ornithine--oxo-acid transaminase: HME7025_02142.
L-Glutamate 5-semialdehyde <=> L-Glutamyl 5-phosphate. L-Glutamate 5-semialdehyde + Orthophosphate + NADP+ <=> L-Glutamyl 5-phosphate + NADPH + H+ (R03313, EC 1.2.1.41). Catalysed by glutamate-5-semialdehyde dehydrogenase: proA (HME7025_01928).
N-Acetyl-L-glutamate 5-semialdehyde <=> N-Acetyl-L-glutamate 5-phosphate. N-Acetyl-L-glutamate 5-semialdehyde + Orthophosphate + NADP+ <=> N-Acetyl-L-glutamate 5-phosphate + NADPH + H+ (R03443, EC 1.2.1.38). Catalysed by N-acetyl-gamma-glutamyl-phosphate reductase: argC (HME7025_00832).
sn-Glycerol 3-phosphate <=> Glycerone phosphate. sn-Glycerol 3-phosphate + NAD+ <=> Glycerone phosphate + NADH + H+ (R00842, EC 1.1.1.94). Catalysed by glycerol-3-phosphate dehydrogenase (NAD(P)+): gpsA (HME7025_02268).
sn-Glycerol 3-phosphate <=> Glycerone phosphate. sn-Glycerol 3-phosphate + NADP+ <=> Glycerone phosphate + NADPH + H+ (R00844, EC 1.1.1.94). Catalysed by glycerol-3-phosphate dehydrogenase (NAD(P)+): gpsA.
sn-Glycerol 3-phosphate <=> Glycerone phosphate. sn-Glycerol 3-phosphate + FAD <=> Glycerone phosphate + FADH2 (R00848, EC 1.1.5.3). Catalysed by glycerol-3-phosphate dehydrogenase: glpA (HME7025_02244).
sn-Glycerol 3-phosphate <=> 1-Acyl-sn-glycerol 3-phosphate. Acyl phosphate + sn-Glycerol 3-phosphate <=> 1-Acyl-sn-glycerol 3-phosphate + Orthophosphate (R12241, EC 2.3.1.275). Catalysed by acyl phosphate:glycerol-3-phosphate acyltransferase: plsY (HME7025_00632).
D-Ribulose 5-phosphate <=> D-Xylulose 5-phosphate (R01529, EC 5.1.3.1). Catalysed by ribulose-phosphate 3-epimerase: HME7025_01450.
2-Polyprenyl-6-methoxy-1,4-benzoquinone <=> 2-Polyprenyl-3-methyl-6-methoxy-1,4-benzoquinone. 2-Polyprenyl-6-methoxy-1,4-benzoquinone + S-Adenosyl-L-methionine <=> 2-Polyprenyl-3-methyl-6-methoxy-1,4-benzoquinone + S-Adenosyl-L-homocysteine (R08774). Catalysed by demethylmenaquinone methyltransferase / 2-methoxy-6-polyprenyl-1,4-benzoquinol methylase: HME7025_02023.
D-Fructose 6-phosphate <=> D-Fructose 1,6-bisphosphate. ATP + D-Fructose 6-phosphate <=> ADP + D-Fructose 1,6-bisphosphate (R00756, EC 2.7.1.11). Catalysed by 6-phosphofructokinase 1: pfkA (HME7025_01311).
D-Fructose 1,6-bisphosphate <=> Glycerone phosphate + D-Glyceraldehyde 3-phosphate (R01068, EC 4.1.2.13). Catalysed by fructose-bisphosphate aldolase, class II: fbaA (HME7025_02438).
D-Glyceraldehyde 3-phosphate <=> Glycerone phosphate (R01015, EC 5.3.1.1). Catalysed by triosephosphate isomerase (TIM): tpiA (HME7025_00058).
D-Glyceraldehyde 3-phosphate <=> 3-Phospho-D-glyceroyl phosphate. D-Glyceraldehyde 3-phosphate + Orthophosphate + NAD+ <=> 3-Phospho-D-glyceroyl phosphate + NADH + H+ (R01061, EC 1.2.1.12). Catalysed by glyceraldehyde 3-phosphate dehydrogenase (phosphorylating): gapA (HME7025_01612).
D-Glyceraldehyde 3-phosphate + D-Fructose 6-phosphate <=> D-Erythrose 4-phosphate + D-Xylulose 5-phosphate. D-Fructose 6-phosphate + D-Glyceraldehyde 3-phosphate <=> D-Erythrose 4-phosphate + D-Xylulose 5-phosphate (R01067, EC 2.2.1.1). Catalysed by transketolase: HME7025_01391, HME7025_01392.
D-Glyceraldehyde 3-phosphate + Sedoheptulose 7-phosphate <=> D-Xylulose 5-phosphate + D-Ribose 5-phosphate. Sedoheptulose 7-phosphate + D-Glyceraldehyde 3-phosphate <=> D-Ribose 5-phosphate + D-Xylulose 5-phosphate (R01641, EC 2.2.1.1). Catalysed by transketolase: HME7025_01391, HME7025_01392.
D-Ribose 5-phosphate <=> 5-Phospho-alpha-D-ribose 1-diphosphate. ATP + D-Ribose 5-phosphate <=> AMP + 5-Phospho-alpha-D-ribose 1-diphosphate (R01049, EC 2.7.6.1). Catalysed by ribose-phosphate pyrophosphokinase: prpS (HME7025_01497).
D-Ribose 5-phosphate <=> D-Ribulose 5-phosphate (R01056, EC 5.3.1.6). Catalysed by ribose 5-phosphate isomerase B: rpiB (HME7025_01140).
D-Glyceraldehyde 3-phosphate + Sedoheptulose 7-phosphate <=> D-Erythrose 4-phosphate + D-Fructose 6-phosphate. Sedoheptulose 7-phosphate + D-Glyceraldehyde 3-phosphate <=> D-Erythrose 4-phosphate + D-Fructose 6-phosphate (R08575, EC 2.2.1.2). Catalysed by transaldolase: talA (HME7025_01731).
2-Oxoadipate <=> Glutaryl-CoA. 2-Oxoadipate + CoA + NAD+ <=> Glutaryl-CoA + CO2 + NADH + H+ (R01933, EC 1.2.1.-). Catalysed by dihydrolipoyl dehydrogenase: sthA, pdhD; 2-oxoglutarate dehydrogenase E2 component (dihydrolipoamide succinyltransferase): dlsT, HME7025_01834.
Deacetylcephalosporin C <=> Cephalosporin C. Cephalosporin C + H2O <=> Deacetylcephalosporin C + Acetate (R03062, EC 3.1.1.41). Catalysed by cephalosporin-C deacetylase: HME7025_02101.
Indole <=> L-Tryptophan. L-Serine + Indole <=> L-Tryptophan + H2O (R00674, EC 4.2.1.20). Catalysed by tryptophan synthase alpha chain: trpA; tryptophan synthase beta chain: trpB.
L-Arginine <=> Agmatine. L-Arginine <=> Agmatine + CO2 (R00566, EC 4.1.1.19). Catalysed by arginine decarboxylase: speA (HME7025_02256).
Agmatine <=> N-Carbamoylputrescine. Agmatine + H2O <=> N-Carbamoylputrescine + Ammonia (R01416, EC 3.5.3.12). Catalysed by agmatine deiminase: aguA (HME7025_01122).
Agmatine <=> N1-[(S)-3-amino-3-carboxypropyl]agmatine. N1-[(S)-3-amino-3-carboxypropyl]agmatine + NADP+ + H2O <=> Agmatine + L-Aspartate 4-semialdehyde + NADPH + H+ (R13291, EC 1.5.1.55). Catalysed by carboxyaminopropylagmatine dehydrogenase: lys1 (HME7025_01355).
N1-[(S)-3-amino-3-carboxypropyl]agmatine <=> N1-(3-Aminopropyl)agmatine. N1-[(S)-3-amino-3-carboxypropyl]agmatine <=> N1-(3-Aminopropyl)agmatine + CO2 (R13284, EC 4.1.1.127). Catalysed by carboxyaminopropylagmatine decarboxylase: nspC (HME7025_01356).
Prephenate <=> 3-(4-Hydroxyphenyl)pyruvate. Prephenate + NAD+ <=> 3-(4-Hydroxyphenyl)pyruvate + CO2 + NADH + H+ (R01728, EC 1.3.1.12). Catalysed by prephenate dehydrogenase: HME7025_00557.
Isocitrate <=> Oxalosuccinate. Isocitrate + NADP+ <=> Oxalosuccinate + NADPH + H+ (R01899, EC 1.1.1.42). Catalysed by isocitrate dehydrogenase: idh1 (HME7025_00498).
Oxalosuccinate <=> 2-Oxoglutarate. Oxalosuccinate <=> 2-Oxoglutarate + CO2 (R00268, EC 1.1.1.42). Catalysed by isocitrate dehydrogenase: idh1.
(S)-Malate <=> Fumarate. (S)-Malate <=> Fumarate + H2O (R01082, EC 4.2.1.2). Catalysed by fumarate hydratase, class II: fumC (HME7025_01005).
D-Glucose 1-phosphate <=> alpha-D-Glucose 6-phosphate (R00959, EC 5.4.2.2). Catalysed by phosphoglucomutase: HME7025_00703.
alpha-D-Glucose 6-phosphate <=> beta-D-Glucose 6-phosphate (R02739, EC 5.3.1.9). Catalysed by glucose-6-phosphate isomerase: HME7025_01369.
alpha-D-Glucose 6-phosphate <=> beta-D-Fructose 6-phosphate (R02740, EC 5.3.1.9). Catalysed by glucose-6-phosphate isomerase: HME7025_01369.
alpha-D-Glucose 6-phosphate <=> D-Fructose 6-phosphate (R13199, EC 5.3.1.9). Catalysed by glucose-6-phosphate isomerase: HME7025_01369.
D-Glucose 1-phosphate <=> D-Glucose 6-phosphate (R08639, EC 5.4.2.2). Catalysed by phosphoglucomutase: HME7025_00703.
D-Glucose 6-phosphate <=> D-Glucose. ATP + D-Glucose <=> ADP + D-Glucose 6-phosphate (R00299, EC 2.7.1.2). Catalysed by glucokinase: HME7025_00893.
D-Glucono-1,5-lactone <=> D-Gluconic acid. D-Glucono-1,5-lactone + H2O <=> D-Gluconic acid (R01519, EC 3.1.1.17). Catalysed by gluconolactonase: HME7025_00598.
D-Glucose <=> D-Glucono-1,5-lactone. D-Glucose + Ubiquinone <=> D-Glucono-1,5-lactone + Ubiquinol (R06620, EC 1.1.5.2). Catalysed by quinoprotein glucose dehydrogenase: mdh1 (HME7025_01301), HME7025_01557, HME7025_02590.
D-Glucose 6-phosphate <=> D-Fructose 6-phosphate (R00771, EC 5.3.1.9). Catalysed by glucose-6-phosphate isomerase: HME7025_01369.
1D-myo-Inositol 3-phosphate <=> myo-Inositol. 1D-myo-Inositol 3-phosphate + H2O <=> myo-Inositol + Orthophosphate (R01187, EC 3.1.3.25). Catalysed by myo-inositol-1(or 4)-monophosphatase: impA (HME7025_01854).
L-Homoserine <=> O-Succinyl-L-homoserine. Succinyl-CoA + L-Homoserine <=> CoA + O-Succinyl-L-homoserine (R01777, EC 2.3.1.46). Catalysed by homoserine O-acetyltransferase/O-succinyltransferase: metX (HME7025_00540).
O-Succinyl-L-homoserine <=> Succinate + L-Cystathionine. O-Succinyl-L-homoserine + L-Cysteine <=> L-Cystathionine + Succinate (R03260, EC 2.5.1.48). Catalysed by cystathionine gamma-synthase: metB (HME7025_02473).
Succinate <=> Succinyl-CoA. ATP + Succinate + CoA <=> ADP + Orthophosphate + Succinyl-CoA (R00405, EC 6.2.1.5). Catalysed by succinyl-CoA synthetase alpha subunit: sucD (HME7025_02057); succinyl-CoA synthetase beta subunit: sucC (HME7025_01388).
Succinate <=> Fumarate. Quinone + Succinate <=> Hydroquinone + Fumarate (R02164, EC 1.3.5.1). Catalysed by succinate dehydrogenase flavoprotein subunit: sdhA (HME7025_00897); succinate dehydrogenase iron-sulfur subunit: sdhB (HME7025_00896); succinate dehydrogenase cytochrome b subunit: HME7025_00898.
L-Threonine <=> Glycine. L-Threonine <=> Glycine + Acetaldehyde (R00751, EC 4.1.2.48). Catalysed by threonine aldolase: ltaE (HME7025_01212).
(3R,2'S)-Myxol 2'-alpha-L-fucoside <=> (3S,2'S)-4-Ketomyxol 2'-alpha-L-fucoside. (3R,2'S)-Myxol 2'-alpha-L-fucoside + 2 Reduced acceptor + 2 Oxygen <=> (3S,2'S)-4-Ketomyxol 2'-alpha-L-fucoside + 2 Acceptor + 3 H2O (R07557, EC 1.14.99.64). Catalysed by beta-carotene/zeaxanthin 4-ketolase: HME7025_02005.
beta-Citronellol <=> (R)-(+)-Citronellal. beta-Citronellol + NAD+ <=> (R)-(+)-Citronellal + NADH + H+ (R10125, EC 1.1.1.-). Catalysed by citronellol/citronellal dehydrogenase: fabG (HME7025_00562).
Links Echinenone and 3'-Hydroxyechinenone. Echinenone + 2 Reduced ferredoxin + H+ + Oxygen <=> 3'-Hydroxyechinenone + 2 Oxidized ferredoxin + H2O (R07561, EC 1.14.15.24). Catalysed by beta-carotene 3-hydroxylase: crtZ.
Links 3'-Hydroxyechinenone and Phoenicoxanthin. 3'-Hydroxyechinenone + 2 Reduced acceptor + 2 Oxygen <=> Phoenicoxanthin + 2 Acceptor + 3 H2O (R07566, EC 1.14.99.64). Catalysed by beta-carotene/zeaxanthin 4-ketolase: HME7025_02005.
Links 3'-Hydroxyechinenone and Adonixanthin. 3'-Hydroxyechinenone + 2 Reduced ferredoxin + H+ + Oxygen <=> Adonixanthin + 2 Oxidized ferredoxin + H2O (R07569, EC 1.14.15.24). Catalysed by beta-carotene 3-hydroxylase: crtZ.
Adonixanthin <=> Astaxanthin. Adonixanthin + 2 Reduced acceptor + 2 Oxygen <=> Astaxanthin + 2 Acceptor + 3 H2O (R07573, EC 1.14.99.64). Catalysed by beta-carotene/zeaxanthin 4-ketolase: HME7025_02005.
Echinenone <=> 3-Hydroxyechinenone. Echinenone + 2 Reduced ferredoxin + H+ + Oxygen <=> 3-Hydroxyechinenone + 2 Oxidized ferredoxin + H2O (R07562, EC 1.14.15.24). Catalysed by beta-carotene 3-hydroxylase: crtZ.
3-Hydroxyechinenone <=> Phoenicoxanthin. 3-Hydroxyechinenone + 2 Reduced acceptor + 2 Oxygen <=> Phoenicoxanthin + 2 Acceptor + 3 H2O (R07567, EC 1.14.99.63). Catalysed by beta-carotene/zeaxanthin 4-ketolase: HME7025_02005.
3-Hydroxyechinenone <=> Adonixanthin. 3-Hydroxyechinenone + 2 Reduced ferredoxin + H+ + Oxygen <=> Adonixanthin + 2 Oxidized ferredoxin + H2O (R07570, EC 1.14.15.24). Catalysed by beta-carotene 3-hydroxylase: crtZ.
Zeaxanthin <=> Adonixanthin. Zeaxanthin + 2 Reduced acceptor + 2 Oxygen <=> Adonixanthin + 2 Acceptor + 3 H2O (R07571, EC 1.14.99.64). Catalysed by beta-carotene/zeaxanthin 4-ketolase: HME7025_02005.
Links beta-Cryptoxanthin and 3'-Hydroxyechinenone. beta-Cryptoxanthin + 2 Reduced acceptor + 2 Oxygen <=> 3'-Hydroxyechinenone + 2 Acceptor + 3 H2O (R07564, EC 1.14.99.63). Catalysed by beta-carotene/zeaxanthin 4-ketolase: HME7025_02005.
beta-Cryptoxanthin <=> 3-Hydroxyechinenone. beta-Cryptoxanthin + 2 Reduced acceptor + 2 Oxygen <=> 3-Hydroxyechinenone + 2 Acceptor + 3 H2O (R07565, EC 1.14.99.64). Catalysed by beta-carotene/zeaxanthin 4-ketolase: HME7025_02005.
Penicillin <=> 6-Aminopenicillanate. Penicillin + H2O <=> Carboxylate + 6-Aminopenicillanate (R02170, EC 3.5.1.11). Catalysed by penicillin G amidase: HME7025_02172.
Fe-coproporphyrin III <=> Coproporphyrin III. Fe-coproporphyrin III + 2 H+ <=> Coproporphyrin III + Fe2+ (R11329, EC 4.99.1.9). Catalysed by protoporphyrin/coproporphyrin ferrochelatase: hemH.
Aminofructose 6-phosphate <=> Iminoerythrose 4-phosphate. Aminofructose 6-phosphate + D-Ribose 5-phosphate <=> Iminoerythrose 4-phosphate + Sedoheptulose 7-phosphate (R06590, EC 2.2.1.1). Catalysed by transketolase: HME7025_01391, HME7025_01392.
4,4'-Diaponeurosporene <=> 4,4'-Diaponeurosporenic acid. 4,4'-Diaponeurosporene + 3 Reduced acceptor + 3 Oxygen <=> 4,4'-Diaponeurosporenic acid + 3 Acceptor + 4 H2O (R07654). Catalysed by diapolycopene oxygenase: crtI (HME7025_02380).
4,4'-Diapolycopene <=> 4,4'-Diapolycopenedial. 4,4'-Diapolycopene + 4 Reduced acceptor + 4 Oxygen <=> 4,4'-Diapolycopenedial + 4 Acceptor + 6 H2O (R09671, EC 1.14.99.44). Catalysed by diapolycopene oxygenase: crtI.
AMP <=> ADP. ATP + AMP <=> 2 ADP (R00127, EC 2.7.4.3). Catalysed by adenylate kinase: HME7025_02040.
IMP <=> 1-(5'-Phosphoribosyl)-5-formamido-4-imidazolecarboxamide. IMP + H2O <=> 1-(5'-Phosphoribosyl)-5-formamido-4-imidazolecarboxamide (R01127, EC 3.5.4.10). Catalysed by phosphoribosylaminoimidazolecarboxamide formyltransferase / IMP cyclohydrolase: purH (HME7025_01949).
IMP <=> Xanthosine 5'-phosphate. IMP + NAD+ + H2O <=> Xanthosine 5'-phosphate + NADH + H+ (R01130, EC 1.1.1.205). Catalysed by IMP dehydrogenase: guaB (HME7025_00639).
Xanthosine 5'-phosphate <=> Xanthosine. Xanthosine 5'-phosphate + H2O <=> Xanthosine + Orthophosphate (R02719, EC 3.1.3.5). Catalysed by 5'/3'-nucleotidase: surE (HME7025_01530).
Sulfate <=> Adenylyl sulfate. ATP + Sulfate <=> Diphosphate + Adenylyl sulfate (R00529, EC 2.7.7.4). Catalysed by sulfate adenylyltransferase subunit 1: HME7025_02276; sulfate adenylyltransferase subunit 2: cysD (HME7025_02275).
L-Asparagine <=> L-Aspartate. ATP + L-Aspartate + L-Glutamine + H2O <=> AMP + Diphosphate + L-Asparagine + L-Glutamate (R00578, EC 6.3.5.4). Catalysed by asparagine synthase (glutamine-hydrolysing): asnB (HME7025_02485), HME7025_02487.
N-Acetylornithine <=> L-Ornithine. N-Acetylornithine + H2O <=> Acetate + L-Ornithine (R00669, EC 3.5.1.16). Catalysed by acetylornithine deacetylase: argE (HME7025_02014).
Ethanol <=> Acetaldehyde. Ethanol + NADP+ <=> Acetaldehyde + NADPH + H+ (R00746, EC 1.1.1.2). Catalysed by alcohol dehydrogenase (NADP+): yahK (HME7025_01878).
5-Phosphoribosylamine <=> 5-Phospho-alpha-D-ribose 1-diphosphate. 5-Phosphoribosylamine + Diphosphate + L-Glutamate <=> L-Glutamine + 5-Phospho-alpha-D-ribose 1-diphosphate + H2O (R01072, EC 2.4.2.14). Catalysed by amidophosphoribosyltransferase: HME7025_02155.
L-Leucine <=> 4-Methyl-2-oxopentanoate. L-Leucine + 2-Oxoglutarate <=> 4-Methyl-2-oxopentanoate + L-Glutamate (R01090, EC 2.6.1.42). Catalysed by branched-chain amino acid aminotransferase: HME7025_00987.
Butanoyl-CoA <=> Crotonoyl-CoA. Butanoyl-CoA + FAD <=> FADH2 + Crotonoyl-CoA (R01175, EC 1.3.8.7). Catalysed by acyl-CoA dehydrogenase: HME7025_01569.
alpha-D-Glucose <=> beta-D-Glucose (R01602, EC 5.1.3.3). Catalysed by aldose 1-epimerase: galM (HME7025_00215), HME7025_01725.
beta-D-Glucose <=> beta-D-Glucose 6-phosphate. ATP + beta-D-Glucose <=> ADP + beta-D-Glucose 6-phosphate (R01600, EC 2.7.1.2). Catalysed by glucokinase: HME7025_00893.
alpha-D-Glucose <=> alpha-D-Glucose 6-phosphate. ATP + alpha-D-Glucose <=> ADP + alpha-D-Glucose 6-phosphate (R01786, EC 2.7.1.2). Catalysed by glucokinase: HME7025_00893.
N-Acetylornithine <=> N-Acetyl-L-glutamate 5-semialdehyde. N-Acetylornithine + 2-Oxoglutarate <=> N-Acetyl-L-glutamate 5-semialdehyde + L-Glutamate (R02283, EC 2.6.1.11). Catalysed by acetylornithine/N-succinyldiaminopimelate aminotransferase: argD (HME7025_00831).
Prunasin <=> Mandelonitrile. Prunasin + H2O <=> Mandelonitrile + D-Glucose (R02558, EC 3.2.1.21). Catalysed by beta-glucosidase: HME7025_02642.
Prunasin <=> Amygdalin. Prunasin + D-Glucose <=> Amygdalin + H2O (R02985, EC 3.2.1.21). Catalysed by beta-glucosidase: HME7025_02642.
(S)-2-Methylbutanoyl-CoA <=> 2-Methylbut-2-enoyl-CoA. (S)-2-Methylbutanoyl-CoA + Acceptor <=> 2-Methylbut-2-enoyl-CoA + Reduced acceptor (R03172, EC 1.3.8.7). Catalysed by acyl-CoA dehydrogenase: HME7025_01569.
5-Phosphoribosylamine <=> 5'-Phosphoribosylglycinamide. ATP + 5-Phosphoribosylamine + Glycine <=> ADP + Orthophosphate + 5'-Phosphoribosylglycinamide (R04144, EC 6.3.4.13). Catalysed by phosphoribosylamine---glycine ligase: purD (HME7025_02384).
5'-Phosphoribosylglycinamide <=> 5'-Phosphoribosyl-N-formylglycinamide. 10-Formyltetrahydrofolate + 5'-Phosphoribosylglycinamide <=> Tetrahydrofolate + 5'-Phosphoribosyl-N-formylglycinamide (R04325, EC 2.1.2.2). Catalysed by phosphoribosylglycinamide formyltransferase 1: purN (HME7025_00461).
5'-Phosphoribosyl-N-formylglycinamide <=> 2-(Formamido)-N1-(5'-phosphoribosyl)acetamidine. ATP + 5'-Phosphoribosyl-N-formylglycinamide + L-Glutamine + H2O <=> ADP + Orthophosphate + 2-(Formamido)-N1-(5'-phosphoribosyl)acetamidine + L-Glutamate (R04463, EC 6.3.5.3). Catalysed by phosphoribosylformylglycinamidine synthase subunit PurS: HME7025_01716; phosphoribosylformylglycinamidine synthase subunit PurQ / glutaminase: purL; phosphoribosylformylglycinamidine synthase subunit PurL: HME7025_01152.
2-(Formamido)-N1-(5'-phosphoribosyl)acetamidine <=> Aminoimidazole ribotide. ATP + 2-(Formamido)-N1-(5'-phosphoribosyl)acetamidine <=> ADP + Orthophosphate + Aminoimidazole ribotide (R04208, EC 6.3.3.1). Catalysed by phosphoribosylformylglycinamidine cyclo-ligase: purM (HME7025_00053).
Aminoimidazole ribotide <=> 5-Carboxyamino-1-(5-phospho-D-ribosyl)imidazole. ATP + Aminoimidazole ribotide + HCO3- <=> ADP + Orthophosphate + 5-Carboxyamino-1-(5-phospho-D-ribosyl)imidazole (R07404, EC 6.3.4.18). Catalysed by 5-(carboxyamino)imidazole ribonucleotide synthase: purK (HME7025_00486).
5-Carboxyamino-1-(5-phospho-D-ribosyl)imidazole <=> 1-(5-Phospho-D-ribosyl)-5-amino-4-imidazolecarboxylate (R07405, EC 5.4.99.18). Catalysed by 5-(carboxyamino)imidazole ribonucleotide mutase: purE (HME7025_00487).
1-(5-Phospho-D-ribosyl)-5-amino-4-imidazolecarboxylate <=> 1-(5'-Phosphoribosyl)-5-amino-4-(N-succinocarboxamide)-imidazole. ATP + 1-(5-Phospho-D-ribosyl)-5-amino-4-imidazolecarboxylate + L-Aspartate <=> ADP + Orthophosphate + 1-(5'-Phosphoribosyl)-5-amino-4-(N-succinocarboxamide)-imidazole (R04591, EC 6.3.2.6). Catalysed by phosphoribosylaminoimidazole-succinocarboxamide synthase: purC (HME7025_01399).
1-(5'-Phosphoribosyl)-5-amino-4-(N-succinocarboxamide)-imidazole <=> 1-(5'-Phosphoribosyl)-5-amino-4-imidazolecarboxamide. 1-(5'-Phosphoribosyl)-5-amino-4-(N-succinocarboxamide)-imidazole <=> Fumarate + 1-(5'-Phosphoribosyl)-5-amino-4-imidazolecarboxamide (R04559, EC 4.3.2.2). Catalysed by adenylosuccinate lyase: purB (HME7025_00357).
1-(5'-Phosphoribosyl)-5-amino-4-imidazolecarboxamide <=> 1-(5'-Phosphoribosyl)-5-formamido-4-imidazolecarboxamide. 10-Formyltetrahydrofolate + 1-(5'-Phosphoribosyl)-5-amino-4-imidazolecarboxamide <=> Tetrahydrofolate + 1-(5'-Phosphoribosyl)-5-formamido-4-imidazolecarboxamide (R04560, EC 2.1.2.3). Catalysed by phosphoribosylaminoimidazolecarboxamide formyltransferase / IMP cyclohydrolase: purH.
2-Octaprenyl-6-methoxy-1,4-benzoquinone <=> 2-Octaprenyl-3-methyl-6-methoxy-1,4-benzoquinone. 2-Octaprenyl-6-methoxy-1,4-benzoquinone + S-Adenosyl-L-methionine <=> 2-Octaprenyl-3-methyl-6-methoxy-1,4-benzoquinone + S-Adenosyl-L-homocysteine (R04990). Catalysed by demethylmenaquinone methyltransferase / 2-methoxy-6-polyprenyl-1,4-benzoquinol methylase: HME7025_02023.
Lathosterol <=> 7-Dehydrocholesterol. Lathosterol + 2 Ferrocytochrome b5 + Oxygen + 2 H+ <=> 7-Dehydrocholesterol + 2 Ferricytochrome b5 + 2 H2O (R07215, EC 1.14.19.20). Catalysed by Delta7-sterol 5-desaturase: erg3.
UDP-glucose <=> Amylose. UDP-glucose + Amylose <=> UDP + Amylose (R00292, EC 2.4.1.11). Catalysed by glycogen synthase: HME7025_02174.
D-Fructose <=> D-Fructose 6-phosphate. ATP + D-Fructose <=> ADP + D-Fructose 6-phosphate (R00760, EC 2.7.1.4). Catalysed by fructokinase: nagK (HME7025_01019), scrK (HME7025_01966).
Prephytoene diphosphate <=> all-trans-Phytoene + Diphosphate (R07270, EC 2.5.1.32). Catalysed by 15-cis-phytoene synthase: crtB.
Episterol + 2 Ferrocytochrome b5 + Oxygen + 2 H+ <=> 5,7,24(28)-Ergostatrienol + 2 Ferricytochrome b5 + 2 H2O (R07505). Catalysed by Delta7-sterol 5-desaturase: erg3.
Enzyme N6-(dihydrolipoyl)lysine + NAD+ <=> Enzyme N6-(lipoyl)lysine + NADH + H+ (R07618, EC 1.8.1.4). Catalysed by dihydrolipoyl dehydrogenase: sthA, pdhD.

Other genes on the map:
plsX (HME7025_00620): Glycerol-3-phosphate 1-O-acyltransferase [K03621; EC 2.3.1.274]
aguB (HME7025_01099): N-carbamoylputrescine amidase [K12251; EC 3.5.1.53]

The pathway described above: Biosynthesis of secondary metabolites - Aquirufa nivalisilvae
KEGG pathway psez01110

Modules complete in this genome:
Lysine biosynthesis, DAP aminotransferase pathway, aspartate => lysine (M00527)
Valine/isoleucine biosynthesis, pyruvate => valine / 2-oxobutanoate => isoleucine (M00019)
Tryptophan biosynthesis, chorismate => tryptophan (M00023)
Histidine biosynthesis, PRPP => histidine (M00026)
Pantothenate biosynthesis, valine/L-aspartate => pantothenate (M00119)
Threonine biosynthesis, aspartate => homoserine => threonine (M00018)
Heme biosynthesis, plants and bacteria, glutamate => heme (M00121)
Lycopene biosynthesis, geranylgeranyl-PP => lycopene (M00097)
Leucine biosynthesis, 2-oxoisovalerate => 2-oxoisocaproate (M00432)
dTDP-L-Rha biosynthesis, Glc-1P => dTDP-L-Rha (M00793)
Astaxanthin biosynthesis, beta-carotene => astaxanthin (M01044)
Zeaxanthin biosynthesis, lycopene => beta-carotene => zeaxanthin (M01045)
